MetaCyc:sucrose degradation II (sucrose synthase) in an organism or community that the file does not name
Subsystem of Model Exported from COBRA Toolbox (emilpaulitz/PCM), a genome-scale metabolic model of an organism or community that the file does not name. It holds 4 reactions and 15 genes.

1. alpha-D-Glucose 6-phosphate ketol-isomerase (R02740), EC 5.3.1.9
   alpha-D-Glucose 6-phosphate ⇌ D-Fructose 6-phosphate  (chloroplast)
   Genes: H0E87_004525

2. ATP:D-fructose 6-phosphotransferase (R03920), EC 2.7.1.1, 2.7.1.4
   Adenosine 5-triphosphate + H+, proton + beta-D-Fructose ⇌ Adenosine 5-diphosphate + D-Fructose 6-phosphate  (chloroplast)
   Genes: H0E87_008796 or H0E87_011365 or H0E87_027845 or lcl_JACEGQ020000004.1_prot_KAH8511365.1_1539 or lcl_JACEGQ020000004.1_prot_KAH8511366.1_1540 or lcl_JACEGQ020000017.1_prot_KAH8483220.1_298 or lcl_JACEGQ020000017.1_prot_KAH8483221.1_299

3. Phosphoglucomutase (PGM_h), EC 5.4.2.2
   beta-D-glucose 6-phosphate ⇌ Glucose 1-phosphate  (chloroplast)
   Genes: H0E87_021883 or H0E87_025406 or lcl_JACEGQ020000008.1_prot_KAH8500608.1_1028 or lcl_JACEGQ020000008.1_prot_KAH8500609.1_1029 or lcl_JACEGQ020000010.1_prot_KAH8495999.1_1091 or lcl_JACEGQ020000012.1_prot_KAH8492490.1_157 or lcl_JACEGQ020000015.1_prot_KAH8486384.1_194

4. alpha-D-glucose 1,6-phosphomutase (R08639), EC 5.4.2.2
   2 H+, proton + Glucose 1-phosphate ⇌ D-Glucose 6-phosphate  (chloroplast)
   Genes: H0E87_021883 or H0E87_025406 or lcl_JACEGQ020000012.1_prot_KAH8492490.1_157 or lcl_JACEGQ020000015.1_prot_KAH8486384.1_194

Genes: H0E87_004525, H0E87_021883, H0E87_025406, lcl_JACEGQ020000012.1_prot_KAH8492490.1_157, lcl_JACEGQ020000015.1_prot_KAH8486384.1_194, lcl_JACEGQ020000008.1_prot_KAH8500608.1_1028, lcl_JACEGQ020000008.1_prot_KAH8500609.1_1029, lcl_JACEGQ020000010.1_prot_KAH8495999.1_1091, H0E87_008796, H0E87_011365, H0E87_027845, lcl_JACEGQ020000004.1_prot_KAH8511365.1_1539, lcl_JACEGQ020000004.1_prot_KAH8511366.1_1540, lcl_JACEGQ020000017.1_prot_KAH8483220.1_298, lcl_JACEGQ020000017.1_prot_KAH8483221.1_299